One subsystem of Rectum.out.p_ctg.gfa.seq.fa.len.linear.fa.bin.721 (ParkinsonLab/ChickenGIT_modeling), a genome-scale metabolic model of an organism or community that the file does not name: 17 reactions and 6 genes.

- ADP + H+ + Phosphoenolpyruvate → ATP + Pyruvate in the cytosol. ATP:pyruvate 2-O-phosphotransferase (EC 2.7.1.40), encoded by sequence_2_300569_302296.
- ATP + Acetate ⇌ ADP + Acetylphosphate in the cytosol. ATP:acetate phosphotransferase (EC 2.7.2.1), encoded by sequence_2_1145193_1146368.
- H+ + Phosphoenolpyruvate + GDP → Pyruvate + GTP in the cytosol. GTP:pyruvate 2-O-phosphotransferase (EC 2.7.1.40), encoded by sequence_2_300569_302296.
- H+ + Phosphoenolpyruvate + CDP → Pyruvate + CTP in the cytosol. CTP:pyruvate 2-O-phosphotransferase (EC 2.7.1.40), encoded by sequence_2_300569_302296.
- H+ + UDP + Phosphoenolpyruvate → UTP + Pyruvate in the cytosol. UTP:pyruvate 2-O-phosphotransferase (EC 2.7.1.40), encoded by sequence_2_300569_302296.
- H+ + Phosphoenolpyruvate + IDP → Pyruvate + ITP in the cytosol. ITP:pyruvate 2-O-phosphotransferase (EC 2.7.1.40), encoded by sequence_2_300569_302296.
- D-glucose-6-phosphate ⇌ D-fructose-6-phosphate in the cytosol. D-glucose-6-phosphate aldose-ketose-isomerase (EC 5.3.1.9), encoded by sequence_1_404542_405828.
- beta-D-Glucose 6-phosphate ⇌ D-fructose-6-phosphate in the cytosol. beta-D-Glucose 6-phosphate ketol-isomerase (EC 5.3.1.9), encoded by sequence_1_404542_405828.
- H+ + Phosphoenolpyruvate + dADP → Pyruvate + dATP in the cytosol. dATP:pyruvate 2-O-phosphotransferase (EC 2.7.1.40), encoded by sequence_2_300569_302296.
- 2-Phospho-D-glycerate ⇌ 3-Phosphoglycerate in the cytosol. 2-Phospho-D-glycerate 2,3-phosphomutase (EC 5.4.2.12), encoded by sequence_3_384211_385707.
- ATP + 3-Phosphoglycerate ⇌ ADP + 1,3-Bisphospho-D-glycerate in the cytosol. ATP:3-phospho-D-glycerate 1-phosphotransferase (EC 2.7.2.3), encoded by sequence_3_382220_383398.
- D-Ribulose5-phosphate ⇌ D-Xylulose5-phosphate in the cytosol. D-Ribulose-5-phosphate 3-epimerase (EC 5.1.3.1), encoded by sequence_2_1171509_1170868.
- H+ + Phosphoenolpyruvate + dGDP → Pyruvate + dGTP in the cytosol. dGTP:pyruvate 2-O-phosphotransferase (EC 2.7.1.40), encoded by sequence_2_300569_302296.
- H+ + Phosphoenolpyruvate + NDP → Pyruvate + NTP in the cytosol. NTP:pyruvate O2-phosphotransferase (EC 2.7.1.40), encoded by sequence_2_300569_302296.
- D-glucose-6-phosphate ⇌ beta-D-Glucose 6-phosphate in the cytosol. alpha-D-Glucose 6-phosphate ketol-isomerase (EC 5.3.1.9), encoded by sequence_1_404542_405828.
- 6-O-phosphonato-alpha-D-glucopyranose ⇌ 6-O-phosphonato-beta-D-fructofuranose in the cytosol. alpha-D-Glucose 6-phosphate ketol-isomerase (EC 5.3.1.9), encoded by sequence_1_404542_405828.
- L-ribulose-5-phosphate ⇌ L-Xylulose 5-phosphate in the cytosol. Ribulose Phosphate 3 Epimerase (EC 5.1.3.1), encoded by sequence_2_1171509_1170868.

Genes: sequence_2_300569_302296, sequence_2_1145193_1146368, sequence_1_404542_405828, sequence_3_382220_383398, sequence_3_384211_385707, sequence_2_1171509_1170868

Subsystem: Bifidobacterium shunt